Ubiquinone and other terpenoid-quinone biosynthesis in Faecalibacterium prausnitzii
Subsystem of Faecalibacterium_prausnitzii_A2-165_SEED_model (Waschina/gapseqEval), a genome-scale metabolic model of Faecalibacterium prausnitzii. It holds 11 reactions and 4 genes.
The model file names no subsystems; reactions are grouped by the subsystem or pathway that their identifiers have in BiGG, VMH, KEGG or MetaCyc, so a group may be only a fragment of its pathway.

1. L-Tyrosine:2-oxoglutarate aminotransferase, EC 2.6.1.1, 2.6.1.5, 2.6.1.57
   2-Oxoglutarate + L-Tyrosine ⇌ L-Glutamate + p-hydroxyphenylpyruvate  (cytosol_0)
   Genes: (fig|411483.3.peg.2522 or fig|411483.3.peg.542 or fig|411483.3.peg.2064) or fig|411483.3.peg.542 or (unknown gene and fig|411483.3.peg.398)

2. rxn03397_c0, EC 2.1.1.201
   S-Adenosyl-L-methionine + 2-Octaprenyl-6-methoxy-1,4-benzoquinone → S-Adenosyl-homocysteine + 2-Octaprenyl-3-methyl-6-methoxy-1,4-benzoquinone + H+  (cytosol_0)
   Genes: unknown gene

3. 2 Octaprenyl 3 methyl 6 methoxy 1 4 benzoquinone NADPH2 oxygen oxidoreductase, EC 1.14.13.-
   O2 + 2-Octaprenyl-3-methyl-6-methoxy-1,4-benzoquinone + NADPH + H+ → H2O + NADP + 2-Octaprenyl-3-methyl-5-hydroxy-6-methoxy-1,4-benzoquinone  (cytosol_0)
   Genes: unknown gene

4. 3-demethylubiquinone-9 3-o-methyltransferase, EC 2.1.1.64
   2-Octaprenyl-3-methyl-5-hydroxy-6-methoxy-1,4-benzoquinone + S-Adenosyl-L-methionine → Ubiquinone-8 + S-Adenosyl-homocysteine + H+  (cytosol_0)
   Genes: unknown gene

5. S adenosyl L methionine 3 all trans octaprenylbenzene 1 2 diol 2 O methyltransferase, EC 2.1.1.222
   S-Adenosyl-L-methionine + 2-Octaprenyl-6-hydroxyphenol → H+ + 2-Octaprenyl-6-methoxyphenol + S-Adenosyl-homocysteine  (cytosol_0)
   Genes: unknown gene

6. 1R 6R 6 hydroxy 2 succinylcyclohexa 2 4 diene 1 carboxylate hydrolyase 2 succinylbenzoate forming, EC 4.2.1.113
   SHCHC → Succinylbenzoate + H2O  (cytosol_0)
   Genes: unknown gene

7. O-Succinylbenzoate:CoA ligase (AMP-forming), EC 6.2.1.26
   ATP + CoA + Succinylbenzoate → Succinylbenzoyl-CoA + H+ + PPi + AMP  (cytosol_0)
   Genes: unknown gene

8. Chorismate hydroxymutase, EC 5.4.4.2, 5.4.99.6
   Chorismate → Isochorismate  (cytosol_0)
   Genes: unknown gene

9. chorismate pyruvate-lyase (4-hydroxybenzoate-forming), EC 4.1.3.40
   Chorismate → 4-Hydroxybenzoate + Pyruvate  (cytosol_0)
   Genes: unknown gene

10. all trans octaprenyl diphosphate 4 hydroxybenzoate 3 octaprenyltransferase, EC 2.5.1.-, 2.5.1.39
   Farnesylfarnesylgeraniol + 4-Hydroxybenzoate → PPi + 3-Octaprenyl-4-hydroxybenzoate + H+  (cytosol_0)
   Genes: unknown gene

11. 3 octaprenyl 4 hydroxybenzoate carboxy lyase, EC 4.1.1.-
   H+ + 3-Octaprenyl-4-hydroxybenzoate → 2-Octaprenylphenol + CO2  (cytosol_0)
   Genes: unknown gene

Genes: fig|411483.3.peg.2522, fig|411483.3.peg.542, fig|411483.3.peg.2064, fig|411483.3.peg.398